53443.0 (lanl/friendlyNets): glycine biosynthesis II
Organism: Blautia hydrogenotrophica
3 reactions.
The model file names no subsystems; reactions are grouped by the subsystem or pathway that their identifiers have in BiGG, VMH, KEGG or MetaCyc, so a group may be only a fragment of its pathway.

1. RXN-8629, EC 1.8.1.4
   DIHYDROLIPOYL-GCVH + NAD → PROTEIN-LIPOYLLYSINE + NADH + H+  (cytosol)

2. glycine:H-protein-lipoyllysine oxidoreductase (decarboxylating, acceptor-amino-methylating), EC 1.4.4.2
   Glycine + H+ + PROTEIN-LIPOYLLYSINE → CO2 + AMINOMETHYLDIHYDROLIPOYL-GCVH  (cytosol)

3. [protein]-8-S-aminomethyldihydrolipoyllysine:tetrahydrofolate aminomethyltransferase (ammonia-forming), EC 2.1.2.10
   AMINOMETHYLDIHYDROLIPOYL-GCVH + Tetrahydrofolate → NH3 + 5-10-Methylenetetrahydrofolate + DIHYDROLIPOYL-GCVH  (cytosol)